Pathway: Viral life cycle - HIV-1 - Pseudomonas sp. KUIN-1
KEGG pathway psku03250
Organism: Pseudomonas sp. KUIN-1 (Prokaryotes > Bacteria > other Gammaproteobacteria > Pseudomonas)
Projected from a reference pathway through KEGG orthologs, so not all of it need apply to this organism.
Class: Genetic Information Processing > Information processing in viruses

[Genes]
  KUIN1_37900: peptidyl-prolyl cis-trans isomerase [K03767; EC 5.2.1.8]
